MetaCyc:methylerythritol phosphate pathway II in Arabidopsis thaliana
Subsystem of Model Exported from COBRA Toolbox (emilpaulitz/PCM), a genome-scale metabolic model of Arabidopsis thaliana. It holds 8 reactions and 12 genes.

1. isopentenyl-diphosphate Delta3-Delta2-isomerase (R01123), EC 5.3.3.2
   [PR0101] Isopentenyl_diphosphate ⇌ Dimethylallyl_diphosphate  (chloroplast)
   Genes: LOC100834794 or lcl_NC_016132.3_prot_XP_003568452.1_3634

2. 1-deoxy-D-xylulose-5-phosphate_isomeroreductase (DXPRI_h), EC 1.1.1.267
   NADP+ + 2-C-Methyl-D-erythritol_4-phosphate ⇌ NADPH + H+, proton + 1-Deoxy-D-xylulose_5-phosphate  (chloroplast)
   Genes: LOC100836028 or lcl_NC_016132.3_prot_XP_003569639.1_82

3. dimethylallyl diphosphate:ferredoxin oxidoreductase (R08210), EC 1.17.7.4
   2 H+, proton + 2 Reduced ferredoxin + [PR0101] 1-Hydroxy-2-methyl-2-butenyl_4-diphosphate → H2O, water + 2 Oxidized ferredoxin + Dimethylallyl_diphosphate  (chloroplast)

4. 1-deoxy-D-xylulose-5-phosphate_synthase (DXS_h), EC 2.2.1.7
   Pyruvate + H+, proton + Glyceraldehyde 3-phosphate → CO2, carbon dioxide + 1-Deoxy-D-xylulose_5-phosphate  (chloroplast)
   Genes: LOC100839607 or lcl_NC_016132.3_prot_XP_003568467.1_3661

5. 2-C-methyl-D-erythritol 4-phosphate cytidylyltransferase (MEPCT_h), EC 2.7.7.60
   Cytidine triphosphate + H+, proton + 2-C-Methyl-D-erythritol_4-phosphate ⇌ Diphosphate, Pyrophosphate + 4-Cytidine_5-diphospho-2-C-methyl-D-erythritol  (chloroplast)
   Genes: LOC100829889

6. CDP-ME_kinase (CDPMEK_h), EC 2.7.1.148
   Adenosine 5-triphosphate + 4-Cytidine_5-diphospho-2-C-methyl-D-erythritol → Adenosine 5-diphosphate + H+, proton + 2-Phospho-4-cytidine_5-diphospho-2-C-methyl-D-erythritol  (chloroplast)
   Genes: LOC100840505

7. (E)-4-hydroxy-3-methylbut-2-enyl-diphosphate synthase (HMEPS_h), EC 1.17.7.1
   H+, proton + 2 Reduced ferredoxin + 2-C-Methyl-D-erythritol 2 4-cyclodiphosphate → H2O, water + 2 Oxidized ferredoxin + [PR0101] 1-Hydroxy-2-methyl-2-butenyl_4-diphosphate  (chloroplast)
   Genes: LOC100838320 or lcl_NC_016133.3_prot_XP_003575307.1_6692

8. 2-Phospho-4-(cytidine 5'-diphospho)-2-C-methyl-D-erythritol CMP-lyase (cyclizing) (R05637), EC 4.6.1.12
   2-Phospho-4-cytidine_5-diphospho-2-C-methyl-D-erythritol → Cytidine 5-monophosphate + 2-C-Methyl-D-erythritol 2 4-cyclodiphosphate  (chloroplast)
   Genes: LOC100821610 or lcl_NC_016133.3_prot_XP_003570105.1_7196

Genes: LOC100834794, lcl_NC_016132.3_prot_XP_003568452.1_3634, LOC100821610, lcl_NC_016133.3_prot_XP_003570105.1_7196, LOC100839607, lcl_NC_016132.3_prot_XP_003568467.1_3661, LOC100836028, lcl_NC_016132.3_prot_XP_003569639.1_82, LOC100829889, LOC100840505, LOC100838320, lcl_NC_016133.3_prot_XP_003575307.1_6692